A KEGG organism pathway
Organism: Mycobacterium marseillense (Prokaryotes > Bacteria > Actinomycetota > Mycobacterium)
Genes are placed on KEGG's reference pathway by orthology. The organism may not use every step.

## Reaction sequence 1
(1) Pyruvate => (S)-2-Acetolactate. (S)-2-Acetolactate + CO2 <=> 2 Pyruvate (R00226, EC 2.2.1.6). Catalysed by acetolactate synthase I/II/III large subunit: CKJ54_02710, CKJ54_17160, CKJ54_17395, CKJ54_23100, CKJ54_24020; acetolactate synthase I/III small subunit: CKJ54_17390.
(2) (S)-2-Acetolactate <=> 3-Hydroxy-3-methyl-2-oxobutanoic acid (R05071, EC 1.1.1.86). Catalysed by ketol-acid reductoisomerase: CKJ54_17385.
(3) 3-Hydroxy-3-methyl-2-oxobutanoic acid => (R)-2,3-Dihydroxy-3-methylbutanoate. (R)-2,3-Dihydroxy-3-methylbutanoate + NADP+ <=> 3-Hydroxy-3-methyl-2-oxobutanoic acid + NADPH + H+ (R04440, EC 1.1.1.86). Catalysed by ketol-acid reductoisomerase: CKJ54_17385.
- Alternative to steps 2-3: (S)-2-Acetolactate => (R)-2,3-Dihydroxy-3-methylbutanoate. (R)-2,3-Dihydroxy-3-methylbutanoate + NADP+ <=> (S)-2-Acetolactate + NADPH + H+ (R04439, EC 1.1.1.86). Catalysed by ketol-acid reductoisomerase: CKJ54_17385.
(4) (R)-2,3-Dihydroxy-3-methylbutanoate => 3-Methyl-2-oxobutanoic acid. (R)-2,3-Dihydroxy-3-methylbutanoate <=> 3-Methyl-2-oxobutanoic acid + H2O (R04441, EC 4.2.1.9). Catalysed by dihydroxy-acid dehydratase: ilvD (CKJ54_23370).
(5) 3-Methyl-2-oxobutanoic acid <=> L-Valine. L-Valine + 2-Oxoglutarate <=> 3-Methyl-2-oxobutanoic acid + L-Glutamate (R01214, EC 2.6.1.42). Catalysed by branched-chain amino acid aminotransferase: CKJ54_10010.
(6) New starting compound: 2-Oxobutanoate => (S)-2-Aceto-2-hydroxybutanoate. Pyruvate + 2-Oxobutanoate <=> (S)-2-Aceto-2-hydroxybutanoate + CO2 (R08648, EC 2.2.1.6). Catalysed by acetolactate synthase I/II/III large subunit: CKJ54_02710, CKJ54_17160, CKJ54_17395, CKJ54_23100, CKJ54_24020; acetolactate synthase I/III small subunit: CKJ54_17390.
(7) (S)-2-Aceto-2-hydroxybutanoate <=> (R)-3-Hydroxy-3-methyl-2-oxopentanoate (R05069, EC 1.1.1.86). Catalysed by ketol-acid reductoisomerase: CKJ54_17385.
(8) (R)-3-Hydroxy-3-methyl-2-oxopentanoate => (R)-2,3-Dihydroxy-3-methylpentanoate. (R)-2,3-Dihydroxy-3-methylpentanoate + NADP+ <=> (R)-3-Hydroxy-3-methyl-2-oxopentanoate + NADPH + H+ (R05068, EC 1.1.1.86). Catalysed by ketol-acid reductoisomerase: CKJ54_17385.
(9) (R)-2,3-Dihydroxy-3-methylpentanoate => (S)-3-Methyl-2-oxopentanoic acid. (R)-2,3-Dihydroxy-3-methylpentanoate <=> (S)-3-Methyl-2-oxopentanoic acid + H2O (R05070, EC 4.2.1.9). Catalysed by dihydroxy-acid dehydratase: ilvD.
(10) (S)-3-Methyl-2-oxopentanoic acid <=> L-Isoleucine. L-Isoleucine + 2-Oxoglutarate <=> (S)-3-Methyl-2-oxopentanoic acid + L-Glutamate (R02199, EC 2.6.1.42). Catalysed by branched-chain amino acid aminotransferase: CKJ54_10010.

## Reaction sequence 2
(1) Oxaloacetate + Acetyl-CoA => Citrate. Citrate + CoA <=> Acetyl-CoA + H2O + Oxaloacetate (R00351, EC 2.3.3.1). Catalysed by citrate synthase: CKJ54_01430, CKJ54_04400, CKJ54_04415.
(2) Citrate => Isocitrate. Citrate <=> cis-Aconitate + H2O (R01325, EC 4.2.1.3). Catalysed by aconitate hydratase: CKJ54_09845, acnA (CKJ54_14440). Then: Isocitrate <=> cis-Aconitate + H2O (R01900, EC 4.2.1.3). Catalysed by aconitate hydratase: CKJ54_09845, acnA. Alternatively: Citrate <=> Isocitrate (R01324, EC 4.2.1.3). Catalysed by aconitate hydratase: CKJ54_09845, acnA.
(3) Isocitrate => 2-Oxoglutarate. Isocitrate + NADP+ <=> Oxalosuccinate + NADPH + H+ (R01899, EC 1.1.1.42). Catalysed by isocitrate dehydrogenase: CKJ54_19970, CKJ54_19975. Then: Oxalosuccinate <=> 2-Oxoglutarate + CO2 (R00268, EC 1.1.1.42). Catalysed by isocitrate dehydrogenase: CKJ54_19970, CKJ54_19975. Alternatively: Isocitrate + NADP+ <=> 2-Oxoglutarate + CO2 + NADPH + H+ (R00267, EC 1.1.1.42). Catalysed by isocitrate dehydrogenase: CKJ54_19970, CKJ54_19975.

## Reaction sequence 3
(1) L-Glutamate => N-Acetyl-L-glutamate. Acetyl-CoA + L-Glutamate <=> CoA + N-Acetyl-L-glutamate (R00259, EC 2.3.1.1). Catalysed by amino-acid N-acetyltransferase: CKJ54_16225; glutamate N-acetyltransferase / amino-acid N-acetyltransferase: CKJ54_13525; N-acetylglutamate synthase: CKJ54_22015.
(2) N-Acetyl-L-glutamate => N-Acetyl-L-glutamate 5-phosphate. ATP + N-Acetyl-L-glutamate <=> ADP + N-Acetyl-L-glutamate 5-phosphate (R02649, EC 2.7.2.8). Catalysed by acetylglutamate kinase: argB (CKJ54_13520).
(3) N-Acetyl-L-glutamate 5-phosphate => N-Acetyl-L-glutamate 5-semialdehyde. N-Acetyl-L-glutamate 5-semialdehyde + Orthophosphate + NADP+ <=> N-Acetyl-L-glutamate 5-phosphate + NADPH + H+ (R03443, EC 1.2.1.38). Catalysed by N-acetyl-gamma-glutamyl-phosphate reductase: CKJ54_13530.
(4) N-Acetyl-L-glutamate 5-semialdehyde => N-Acetylornithine. N-Acetylornithine + 2-Oxoglutarate <=> N-Acetyl-L-glutamate 5-semialdehyde + L-Glutamate (R02283, EC 2.6.1.11). Catalysed by acetylornithine/N-succinyldiaminopimelate aminotransferase: CKJ54_13515.
(5) N-Acetylornithine => L-Ornithine. N-Acetylornithine + L-Glutamate <=> L-Ornithine + N-Acetyl-L-glutamate (R02282, EC 2.3.1.35). Catalysed by glutamate N-acetyltransferase / amino-acid N-acetyltransferase: CKJ54_13525.

## Reaction sequence 4
(1) 3-Methyl-2-oxobutanoic acid + Acetyl-CoA => alpha-Isopropylmalate. alpha-Isopropylmalate + CoA <=> Acetyl-CoA + 3-Methyl-2-oxobutanoic acid + H2O (R01213, EC 2.3.3.13). Catalysed by 2-isopropylmalate synthase: leuA (CKJ54_01660).
(2) alpha-Isopropylmalate => (2R,3S)-3-Isopropylmalate. alpha-Isopropylmalate <=> 2-Isopropylmaleate + H2O (R03968, EC 4.2.1.33). Catalysed by 3-isopropylmalate/(R)-2-methylmalate dehydratase large subunit: leuC (CKJ54_17320); 3-isopropylmalate/(R)-2-methylmalate dehydratase small subunit: leuD (CKJ54_17315). Then: (2R,3S)-3-Isopropylmalate <=> 2-Isopropylmaleate + H2O (R04001, EC 4.2.1.33). Catalysed by 3-isopropylmalate/(R)-2-methylmalate dehydratase large subunit: leuC; 3-isopropylmalate/(R)-2-methylmalate dehydratase small subunit: leuD.
(3) (2R,3S)-3-Isopropylmalate => 4-Methyl-2-oxopentanoate. (2R,3S)-3-Isopropylmalate + NAD+ <=> (2S)-2-Isopropyl-3-oxosuccinate + NADH + H+ (R04426, EC 1.1.1.85). Catalysed by 3-isopropylmalate dehydrogenase: CKJ54_17365. Then: 4-Methyl-2-oxopentanoate + CO2 <=> (2S)-2-Isopropyl-3-oxosuccinate (R01652). Non-enzymatic.

## Reaction sequence 5 (genes listed for only part of it)
(1) Pyruvate => (R)-2-Methylmalate. Reaction R07399. No gene is listed for this step.
(2) (R)-2-Methylmalate => 2-Methylmaleate. (R)-2-Methylmalate <=> 2-Methylmaleate + H2O (R03896, EC 4.2.1.35). Catalysed by 3-isopropylmalate/(R)-2-methylmalate dehydratase large subunit: leuC; 3-isopropylmalate/(R)-2-methylmalate dehydratase small subunit: leuD.
(3) 2-Methylmaleate => D-erythro-3-Methylmalate. 2-Methylmaleate + H2O <=> D-erythro-3-Methylmalate (R03898, EC 4.2.1.35). Catalysed by 3-isopropylmalate/(R)-2-methylmalate dehydratase large subunit: leuC; 3-isopropylmalate/(R)-2-methylmalate dehydratase small subunit: leuD.
(4) D-erythro-3-Methylmalate => 2-Oxobutanoate. 2-Oxobutanoate + CO2 + NADH + H+ <=> D-erythro-3-Methylmalate + NAD+ (R00994, EC 1.1.1.85). Catalysed by 3-isopropylmalate dehydrogenase: CKJ54_17365.

## Further reactions
- L-Aspartate => 4-Phospho-L-aspartate. ATP + L-Aspartate <=> ADP + 4-Phospho-L-aspartate (R00480, EC 2.7.2.4). Catalysed by aspartate kinase: CKJ54_01665.
- 4-Phospho-L-aspartate => L-Aspartate 4-semialdehyde. L-Aspartate 4-semialdehyde + Orthophosphate + NADP+ <=> 4-Phospho-L-aspartate + NADPH + H+ (R02291, EC 1.2.1.11). Catalysed by aspartate-semialdehyde dehydrogenase: CKJ54_01670.
- 2-Oxoglutarate <=> L-Glutamate. L-Alanine + 2-Oxoglutarate <=> Pyruvate + L-Glutamate (R00258, EC 2.6.1.2). Catalysed by alanine-synthesizing transaminase: CKJ54_22460.
- 2-Oxoglutarate => Succinyl-CoA. 2 Reduced ferredoxin + Succinyl-CoA + CO2 + 2 H+ <=> 2 Oxidized ferredoxin + 2-Oxoglutarate + CoA (R01197, EC 1.2.7.11, 1.2.7.3). Catalysed by 2-oxoglutarate/2-oxoacid ferredoxin oxidoreductase subunit alpha: CKJ54_07635; 2-oxoglutarate/2-oxoacid ferredoxin oxidoreductase subunit beta: CKJ54_07640.
- 2-Oxoglutarate => Succinyl-CoA. 2-Oxoglutarate + CoA + NAD+ <=> Succinyl-CoA + CO2 + NADH + H+ (R08549, EC 1.2.1.105). Catalysed by dihydrolipoyl dehydrogenase: lpdA (CKJ54_21785); multifunctional 2-oxoglutarate metabolism enzyme: CKJ54_06300.
- 2-Oxoadipate => Glutaryl-CoA. 2-Oxoadipate + CoA + NAD+ <=> Glutaryl-CoA + CO2 + NADH + H+ (R01933, EC 1.2.1.-). Catalysed by dihydrolipoyl dehydrogenase: lpdA.
- Pyruvate => Acetyl-CoA. Pyruvate + CoA + NAD+ <=> Acetyl-CoA + CO2 + NADH + H+ (R00209, EC 1.2.1.104). Catalysed by pyruvate dehydrogenase E1 component: aceE (CKJ54_09745); dihydrolipoyl dehydrogenase: lpdA; pyruvate dehydrogenase E2 component (dihydrolipoyllysine-residue acetyltransferase): sucB (CKJ54_09975).
- Pyruvate => Acetyl-CoA. 2 Reduced ferredoxin + Acetyl-CoA + CO2 + 2 H+ <=> 2 Oxidized ferredoxin + Pyruvate + CoA (R01196, EC 1.2.7.11). Catalysed by 2-oxoglutarate/2-oxoacid ferredoxin oxidoreductase subunit alpha: CKJ54_07635; 2-oxoglutarate/2-oxoacid ferredoxin oxidoreductase subunit beta: CKJ54_07640.
- 3-Methyl-2-oxobutanoic acid => 2-Methylpropanoyl-CoA. 3-Methyl-2-oxobutanoic acid + CoA + NAD+ <=> 2-Methylpropanoyl-CoA + CO2 + NADH + H+ (R01210, EC 1.2.1.25). Catalysed by 2-oxoisovalerate dehydrogenase E1 component subunit alpha: pdhA (CKJ54_07460); 2-oxoisovalerate dehydrogenase E1 component subunit beta: CKJ54_07465; dihydrolipoyl dehydrogenase: lpdA; 2-oxoisovalerate dehydrogenase E2 component (dihydrolipoyl transacylase): CKJ54_07470.
- 2-Oxobutanoate <=> (S)-2-Aminobutanoate. (S)-2-Aminobutanoate + 2-Oxoglutarate <=> 2-Oxobutanoate + L-Glutamate (R10991, EC 2.6.1.42). Catalysed by branched-chain amino acid aminotransferase: CKJ54_10010.
- (S)-3-Methyl-2-oxopentanoic acid => (S)-2-Methylbutanoyl-CoA. (S)-3-Methyl-2-oxopentanoic acid + CoA + NAD+ <=> (S)-2-Methylbutanoyl-CoA + CO2 + NADH + H+ (R03171, EC 1.2.1.25). Catalysed by 2-oxoisovalerate dehydrogenase E1 component subunit alpha: pdhA; 2-oxoisovalerate dehydrogenase E1 component subunit beta: CKJ54_07465; dihydrolipoyl dehydrogenase: lpdA; 2-oxoisovalerate dehydrogenase E2 component (dihydrolipoyl transacylase): CKJ54_07470.
- alpha-Isopropylmalate => (2R,3S)-3-Isopropylmalate. (2R,3S)-3-Isopropylmalate <=> alpha-Isopropylmalate (R10170, EC 4.2.1.33). Catalysed by 3-isopropylmalate/(R)-2-methylmalate dehydratase large subunit: leuC; 3-isopropylmalate/(R)-2-methylmalate dehydratase small subunit: leuD.
- (2R,3S)-3-Isopropylmalate => 4-Methyl-2-oxopentanoate. (2R,3S)-3-Isopropylmalate + NAD+ <=> 4-Methyl-2-oxopentanoate + CO2 + NADH + H+ (R10052, EC 1.1.1.85). Catalysed by 3-isopropylmalate dehydrogenase: CKJ54_17365.
- 4-Methyl-2-oxopentanoate <=> L-Leucine. L-Leucine + 2-Oxoglutarate <=> 4-Methyl-2-oxopentanoate + L-Glutamate (R01090, EC 2.6.1.42). Catalysed by branched-chain amino acid aminotransferase: CKJ54_10010.
- 4-Methyl-2-oxopentanoate => 3-Methylbutanoyl-CoA. 4-Methyl-2-oxopentanoate + CoA + NAD+ <=> 3-Methylbutanoyl-CoA + CO2 + NADH + H+ (R01651, EC 1.2.1.25). Catalysed by 2-oxoisovalerate dehydrogenase E1 component subunit alpha: pdhA; 2-oxoisovalerate dehydrogenase E1 component subunit beta: CKJ54_07465; dihydrolipoyl dehydrogenase: lpdA; 2-oxoisovalerate dehydrogenase E2 component (dihydrolipoyl transacylase): CKJ54_07470.
- 2-(2'-Methylthio)ethylmalic acid <=> 3-(2'-Methylthio)ethylmalic acid (R08620, EC 4.2.1.170). Catalysed by 3-isopropylmalate/(R)-2-methylmalate dehydratase large subunit: leuC.
- Links 2-Oxo-5-methylthiopentanoic acid and Homomethionine. 2-Oxo-5-methylthiopentanoic acid + L-Amino acid <=> Homomethionine + 2-Oxo acid (R08622, EC 2.6.1.-). Catalysed by branched-chain amino acid aminotransferase: CKJ54_10010.
- 2-(3'-Methylthio)propylmalic acid <=> 3-(3'-Methylthio)propylmalic acid (R08624, EC 4.2.1.170). Catalysed by 3-isopropylmalate/(R)-2-methylmalate dehydratase large subunit: leuC.
- Links 2-Oxo-6-methylthiohexanoic acid and Dihomomethionine. 2-Oxo-6-methylthiohexanoic acid + L-Amino acid <=> Dihomomethionine + 2-Oxo acid (R08626, EC 2.6.1.-). Catalysed by branched-chain amino acid aminotransferase: CKJ54_10010.
- 2-(4'-Methylthio)butylmalic acid <=> 3-(4'-Methylthio)butylmalic acid (R08628, EC 4.2.1.170). Catalysed by 3-isopropylmalate/(R)-2-methylmalate dehydratase large subunit: leuC.
- 2-(5'-Methylthio)pentylmalic acid <=> 3-(5'-Methylthio)pentylmalic acid (R08634, EC 4.2.1.170). Catalysed by 3-isopropylmalate/(R)-2-methylmalate dehydratase large subunit: leuC.
- 2-(6'-Methylthio)hexylmalic acid <=> 3-(6'-Methylthio)hexylmalic acid (R08641, EC 4.2.1.170). Catalysed by 3-isopropylmalate/(R)-2-methylmalate dehydratase large subunit: leuC.
- 2-(7'-Methylthio)heptylmalic acid <=> 3-(7'-Methylthio)heptylmalic acid (R08645, EC 4.2.1.170). Catalysed by 3-isopropylmalate/(R)-2-methylmalate dehydratase large subunit: leuC.

The pathway described above: 2-Oxocarboxylic acid metabolism - Mycobacterium marseillense
KEGG pathway mmal01210
Class: Pathway map

2-Oxocarboxylic acids, also called 2-oxo acids and alpha-keto acids, are the most elementary set of metabolites that includes pyruvate (2-oxopropanoate), 2-oxobutanoate, oxaloacetate (2-oxosuccinate) and 2-oxoglutarate. This diagram illustrates the architecture of chain extension and modification reaction modules for 2-oxocarboxylic acids. The chain extension module RM001 is a tricarboxylic pathway where acetyl-CoA derived carbon is used to extend the chain length by one. The chain modification modules RM002 (including RM032) and RM033, together with a reductive amination step (RC00006 or RC00036), generate basic and branched-chain amino acids, respectively. The modification module RM030 is used in the biosynthesis of glucosinolates, a class of plant secondary metabolites, for conversion to oxime followed by addition of thio-glucose moiety. Furthermore, the chain extension from 2-oxoadipate to 2-oxosuberate is followed by coenzyme B biosynthesis in methonogenic archaea.

## Modules complete in this genome
- Valine/isoleucine biosynthesis, pyruvate => valine / 2-oxobutanoate => isoleucine (M00019)
- Ornithine biosynthesis, glutamate => ornithine (M00028)
- Citrate cycle, first carbon oxidation, oxaloacetate => 2-oxoglutarate (M00010)
- Citrate cycle, second carbon oxidation, 2-oxoglutarate => oxaloacetate (M00011)
- Leucine biosynthesis, 2-oxoisovalerate => 2-oxoisocaproate (M00432)
- Pyruvate oxidation, pyruvate => acetyl-CoA (M00307)

## Related pathways
- Citrate cycle (TCA cycle); Arginine biosynthesis; Alanine, aspartate and glutamate metabolism; Glycine, serine and threonine metabolism; Cysteine and methionine metabolism; Valine, leucine and isoleucine biosynthesis; Lysine biosynthesis; Lysine degradation; Pyruvate metabolism; Propanoate metabolism; Methane metabolism
